One subsystem of ecoli (jotech/gapseq), a genome-scale metabolic model of an organism or community that the file does not name: 5 reactions and 2 genes.

reaction | equation | compartment | EC | gene rule | PMID
D-glucuronate aldose-ketose-isomerase | Glucuronate <=> D-Fructuronate | cytosol | 5.3.1.12 | NP_417563.1 | -
D-glucuronate aldose-ketose-isomerase | beta-D-Glucuronic acid <=> D-Fructuronate | cytosol | 5.3.1.12 | NP_417563.1 | -
D-Galacturonate aldose-ketose-isomerase | D-Galacturonate <=> D-Tagaturonate | cytosol | 5.3.1.12 | NP_417563.1 | -
D-Galacturonate aldose-ketose-isomerase | galacturonate <=> D-Tagaturonate | cytosol | 5.3.1.12 | NP_417563.1 | -
RXN-2102 | 3 H2O + Methylesterified-homogalacturonan-c0 => 3 H+ + 3 Methanol + 1-4-alpha-D-galacturonosyl | cytosol | 3.1.1.11 | NP_415293.1 | -

Subsystem: pectin degradation II